# Bacterial secretion system - Staphylococcus aureus subsp. aureus ST228/18412 (MRSA)
KEGG pathway sauv03070
Organism: Staphylococcus aureus subsp. aureus ST228/18412 (MRSA) (Prokaryotes > Bacteria > Bacilli > Staphylococcus)
Derived from the reference map by orthology, which does not show that the pathway is active here.
Class: Environmental Information Processing > Membrane transport

[Genes]
* secF (SAI7S6_1011910): Protein-export membrane protein SecDF [K12257]
* secY (SAI7S6_1016550): Protein translocase subunit SecY [K03076]
* secY2 (SAI7S6_1019900): Accessory Sec system protein translocase subunit SecY2 [K03076]
* yidC (SAI7S6_1015400): Membrane protein insertase YidC [K03217]
* secA (SAI7S6_1005880): Protein translocase subunit SecA [K03070; EC 7.4.2.8]
* secA2 (SAI7S6_1019860): Protein translocase subunit SecA 2 [K03070; EC 7.4.2.8]
* SAI7S6_1008820: Signal recognition particle [K03110]
* ffh (SAI7S6_1008830): Signal recognition particle homolog [K03106; EC 3.6.5.4]
* tatC (SAI7S6_1002670): Sec-independent protein translocase protein TatC [K03118]
